A KEGG organism pathway
Organism: Lacticaseibacillus paracasei W56 (Prokaryotes > Bacteria > Bacilli > Lacticaseibacillus)
Derived from the reference map by orthology, which does not show that the pathway is active here.

## Reaction sequence 1 (genes listed for only part of it)
(1) L-Aspartate => 4-Phospho-L-aspartate. ATP + L-Aspartate <=> ADP + 4-Phospho-L-aspartate (R00480, EC 2.7.2.4). Catalysed by aspartate kinase: yclM (BN194_01040), yclM_2 (BN194_22910).
(2) 4-Phospho-L-aspartate => L-Aspartate 4-semialdehyde. L-Aspartate 4-semialdehyde + Orthophosphate + NADP+ <=> 4-Phospho-L-aspartate + NADPH + H+ (R02291, EC 1.2.1.11). Catalysed by aspartate-semialdehyde dehydrogenase: asd (BN194_01060).
(3) L-Aspartate 4-semialdehyde => (2S,4S)-4-Hydroxy-2,3,4,5-tetrahydrodipicolinate. L-Aspartate 4-semialdehyde + Pyruvate <=> (2S,4S)-4-Hydroxy-2,3,4,5-tetrahydrodipicolinate + H2O (R10147, EC 4.3.3.7). Catalysed by 4-hydroxy-tetrahydrodipicolinate synthase: dapA (BN194_01010).
(4) (2S,4S)-4-Hydroxy-2,3,4,5-tetrahydrodipicolinate => 2,3,4,5-Tetrahydrodipicolinate. 2,3,4,5-Tetrahydrodipicolinate + NAD+ + H2O <=> (2S,4S)-4-Hydroxy-2,3,4,5-tetrahydrodipicolinate + NADH + H+ (R04198, EC 1.17.1.8). Catalysed by 4-hydroxy-tetrahydrodipicolinate reductase: dapB (BN194_01000). Alternatively: 2,3,4,5-Tetrahydrodipicolinate + NADP+ + H2O <=> (2S,4S)-4-Hydroxy-2,3,4,5-tetrahydrodipicolinate + NADPH + H+ (R04199, EC 1.17.1.8). Catalysed by 4-hydroxy-tetrahydrodipicolinate reductase: dapB.
(5) 2,3,4,5-Tetrahydrodipicolinate => N-Acetyl-L-2-amino-6-oxopimelate. Reaction R04364. No gene is listed for this step.
(6) N-Acetyl-L-2-amino-6-oxopimelate => N6-Acetyl-LL-2,6-diaminoheptanedioate. N6-Acetyl-LL-2,6-diaminoheptanedioate + 2-Oxoglutarate <=> N-Acetyl-L-2-amino-6-oxopimelate + L-Glutamate (R04467, EC 2.6.1.-). Catalysed by aminotransferase: patA (BN194_09090), patA_2 (BN194_22950).
(7) N6-Acetyl-LL-2,6-diaminoheptanedioate <=> LL-2,6-Diaminoheptanedioate. N6-Acetyl-LL-2,6-diaminoheptanedioate + H2O <=> Acetate + LL-2,6-Diaminoheptanedioate (R02733, EC 3.5.1.47). Catalysed by N-acetyldiaminopimelate deacetylase: ama (BN194_01020).
(8) LL-2,6-Diaminoheptanedioate <=> meso-2,6-Diaminoheptanedioate (R02735, EC 5.1.1.7). Catalysed by diaminopimelate epimerase: dapF (BN194_01050).
(9) meso-2,6-Diaminoheptanedioate => L-Lysine. meso-2,6-Diaminoheptanedioate <=> L-Lysine + CO2 (R00451, EC 4.1.1.20). Catalysed by diaminopimelate decarboxylase: lysA (BN194_01030).

## Further reactions
  2-Oxoadipate <=> L-2-Aminoadipate. L-2-Aminoadipate + 2-Oxoglutarate <=> 2-Oxoadipate + L-Glutamate (R01939, EC 2.6.1.39). Catalysed by 2-aminoadipate transaminase: BN194_27600.
  N-Succinyl-LL-2,6-diaminoheptanedioate => LL-2,6-Diaminoheptanedioate. N-Succinyl-LL-2,6-diaminoheptanedioate + H2O <=> Succinate + LL-2,6-Diaminoheptanedioate (R02734, EC 3.5.1.18). Catalysed by succinyl-diaminopimelate desuccinylase: dapE (BN194_13710), dapE_2 (BN194_19740).
  meso-2,6-Diaminoheptanedioate => UDP-N-acetylmuramoyl-L-alanyl-gamma-D-glutamyl-meso-2,6-diaminopimelate. ATP + UDP-N-acetylmuramoyl-L-alanyl-D-glutamate + meso-2,6-Diaminoheptanedioate <=> ADP + Orthophosphate + UDP-N-acetylmuramoyl-L-alanyl-gamma-D-glutamyl-meso-2,6-diaminopimelate (R02788, EC 6.3.2.13). Catalysed by UDP-N-acetylmuramoyl-L-alanyl-D-glutamate--2,6-diaminopimelate ligase: murE (BN194_02160).
  UDP-N-acetylmuramoyl-L-alanyl-gamma-D-glutamyl-meso-2,6-diaminopimelate => UDP-N-acetylmuramoyl-L-alanyl-D-glutamyl-6-carboxy-L-lysyl-D-alanyl-D-alanine. ATP + UDP-N-acetylmuramoyl-L-alanyl-gamma-D-glutamyl-meso-2,6-diaminopimelate + D-Alanyl-D-alanine <=> ADP + Orthophosphate + UDP-N-acetylmuramoyl-L-alanyl-D-glutamyl-6-carboxy-L-lysyl-D-alanyl-D-alanine (R04617, EC 6.3.2.10). Catalysed by UDP-N-acetylmuramoyl-tripeptide--D-alanyl-D-alanine ligase: murF (BN194_26720).
  L-Homoserine <=> L-Aspartate 4-semialdehyde. L-Homoserine + NAD+ <=> L-Aspartate 4-semialdehyde + NADH + H+ (R01773, EC 1.1.1.3). Catalysed by homoserine dehydrogenase: hom (BN194_22900).
  L-Homoserine <=> L-Aspartate 4-semialdehyde. L-Homoserine + NADP+ <=> L-Aspartate 4-semialdehyde + NADPH + H+ (R01775, EC 1.1.1.3). Catalysed by homoserine dehydrogenase: hom.

This pathway is Lysine biosynthesis - Lacticaseibacillus paracasei W56.
KEGG pathway lcw00300
Class: Metabolism > Amino acid metabolism
